De Novo Triacylglycerol Biosynthesis TG(22:4(7Z,10Z,13Z,16Z)/14:0/20:5(5Z,8Z,11Z,14Z,17Z)) (SMP0025224, PW026099)

Organism: Homo sapiens
Category: Metabolic

Summary
A triglyceride (TG, triacylglycerol, TAG, or triacylglyceride) is an ester derived from glycerol and three fatty acids. Triglycerides are the main constituents of body fat in humans and other animals, as well as vegetable fat. They are also present in the blood to enable the bidirectional transference of adipose fat and blood glucose from the liver, and are a major component of human skin oils. (Wikipedia) De novo biosynthesis of triglycerides is also known as the phosphatidic acid pathway, and it is mainly associated with the liver and adipose tissue. All membrane-localized enzymes are coloured dark green in the image. First, dihydroxyacetone phosphate (or glycerone phosphate) from glycolysis is used by the cytosolic enzyme glycerol-3-phosphate dehydrogenase [NAD(+)] to synthesize sn-glycerol 3-phosphate. Second, the mitochondrial outer membrane enzyme glycerol-3-phosphate acyltransferase esterifies an acyl-group to the sn-1 position of sn-glycerol 3-phosphate to form 1-acyl-sn-glycerol 3-phosphate (lysophosphatidic acid or LPA). The next three steps are localized to the endoplasmic reticulum membrane. The enzyme 1-acyl-sn-glycerol-3-phosphate acyltransferase converts LPA into phosphatidic acid (1,2-diacyl-sn-glycerol 3-phosphate) by esterifying an acyl-group to the sn-2 position of the glycerol backbone. Next, magnesium-dependent phosphatidate phosphatase catalyzes the conversion of phosphatidic acid into diacylglycerol. Last, the enzyme diacylglycerol O-acyltransferase synthesizes triacylglycerol from diacylglycerol and a fatty acyl-CoA.

Steps
1. NADH + Dihydroxyacetone phosphate + Hydrogen Ion => NAD + Glycerol 3-phosphate; catalyst: Glycerol-3-phosphate dehydrogenase [NAD(+)], cytoplasmic (GPD1)
2. Glycerol 3-phosphate + Adrenoyl-CoA => Coenzyme A + LPA(22:4(7Z,10Z,13Z,16Z)/0:0); catalyst: Glycerol-3-phosphate acyltransferase 1, mitochondrial (GPAM)
3. LPA(22:4(7Z,10Z,13Z,16Z)/0:0) + Tetradecanoyl-CoA => Coenzyme A + PA(22:4(7Z,10Z,13Z,16Z)/14:0); catalyst: 1-acyl-sn-glycerol-3-phosphate acyltransferase alpha (AGPAT1)
4. Water + PA(22:4(7Z,10Z,13Z,16Z)/14:0) => DG(22:4(7Z,10Z,13Z,16Z)/14:0/0:0) + Phosphate; catalyst: Phosphatidate phosphatase LPIN1 (LPIN1)
5. Eicosapentaenoyl-CoA + DG(22:4(7Z,10Z,13Z,16Z)/14:0/0:0) => Coenzyme A + TG(22:4(7Z,10Z,13Z,16Z)/14:0/20:5(5Z,8Z,11Z,14Z,17Z)); catalyst: Diacylglycerol O-acyltransferase 1 (DGAT1)

Linked pathways
Glycolysis via Dihydroxyacetone phosphate

Proteins
Glycerol-3-phosphate acyltransferase 1, mitochondrial (GPAM, Q9HCL2); Glycerol-3-phosphate dehydrogenase [NAD(+)], cytoplasmic (GPD1, P21695); 1-acyl-sn-glycerol-3-phosphate acyltransferase alpha (AGPAT1, Q99943); Diacylglycerol O-acyltransferase 1 (DGAT1, O75907); Phosphatidate phosphatase LPIN1 (LPIN1, Q14693)

Metabolites
Adrenoyl-CoA; Coenzyme A; DG(22:4(7Z,10Z,13Z,16Z)/14:0/0:0); Dihydroxyacetone phosphate; Eicosapentaenoyl-CoA; Glycerol 3-phosphate; Hydrogen Ion; LPA(22:4(7Z,10Z,13Z,16Z)/0:0); NAD; NADH; PA(22:4(7Z,10Z,13Z,16Z)/14:0); Phosphate; TG(22:4(7Z,10Z,13Z,16Z)/14:0/20:5(5Z,8Z,11Z,14Z,17Z)); Tetradecanoyl-CoA; Water

References
PMID 18238778, PMID 21873652, PMID 16214399, PMID 8944226, PMID 24549054, PMID 7772607, PMID 14702039, PMID 17974005